AGORA 1.03 Citrobacter youngae ATCC 29220: Tetrahydrobiopterin metabolism
Organism: Citrobacter youngae ATCC 29220
3 reactions and 2 genes.

- 6,7-dihydrobiopterin + H+ + NADH -> NAD+ + 5,6,7,8-tetrahydrobiopterin in the cytosol. 6, 7-Dihydropteridine Reductase (EC 1.5.1.34), encoded by 500640.5.peg.3079.
- GTP + H2O -> 7,8-dihydroneopterin 3-triphosphate(4-) + Formate + H+ in the cytosol. GTP Cyclohydrolase I (EC 3.5.4.16), encoded by 500640.5.peg.2293.
- 6,7-dihydrobiopterin + H+ + NADPH -> NADP+ + 5,6,7,8-tetrahydrobiopterin in the cytosol. NADPH:6, 7-Dihydropteridine Oxidoreductase Ec:1.5.1.34, encoded by 500640.5.peg.3079.